TRUNC_100 (petemeng/metagenomics-best-practices): fatty acid salvage
Organism: an organism or community that the file does not name
91 reactions and 6 genes.

1. Succinyl-CoA:acetyl-CoA C-acyltransferase (rxn00598_c0), EC 2.3.1.16, 2.3.1.9
   CoA + 3-Oxoadipyl-CoA => Acetyl-CoA + Succinyl-CoA  (cytosol)
   Genes: TRUNC_100__k141_18579_16 or TRUNC_100__k141_56029_11

2. acetyl-CoA:propanoyl-CoA 2-C-acetyltransferase (rxn00676_c0), EC 2.3.1.16, 2.3.1.9
   Acetyl-CoA + Propionyl-CoA <=> CoA + 2-Methylacetoacetyl-CoA  (cytosol)
   Genes: TRUNC_100__k141_18579_16 or TRUNC_100__k141_56029_11

3. butanoyl-CoA:acetyl-CoA C-butanoyltransferase (rxn00874_c0), EC 2.3.1.16, 2.3.1.9
   Acetyl-CoA + Butyryl-CoA <=> CoA + 3-Oxohexanoyl-CoA  (cytosol)
   Genes: TRUNC_100__k141_18579_16 or TRUNC_100__k141_56029_11

4. (S)-Hydroxyhexanoyl-CoA:NAD+ oxidoreductase (rxn03249_c0), EC 1.1.1.35
   NAD + (S)-Hydroxyhexanoyl-CoA <=> H+ + NADH + 3-Oxohexanoyl-CoA  (cytosol)
   Genes: TRUNC_100__k141_18579_15

5. Octanoyl-CoA:acetyl-CoA C-acyltransferase (rxn02680_c0), EC 2.3.1.16, 2.3.1.9
   Acetyl-CoA + Octanoyl-CoA <=> CoA + 3-Oxodecanoyl-CoA  (cytosol)
   Genes: TRUNC_100__k141_18579_16 or TRUNC_100__k141_56029_11

6. (S)-Hydroxydecanoyl-CoA:NAD+ oxidoreductase (rxn03244_c0), EC 1.1.1.35
   NAD + (S)-Hydroxydecanoyl-CoA <=> H+ + NADH + 3-Oxodecanoyl-CoA  (cytosol)
   Genes: TRUNC_100__k141_18579_15

7. myristoyl-CoA:acetylCoA C-myristoyltransferase (rxn02804_c0), EC 2.3.1.16, 2.3.1.9
   Acetyl-CoA + Myristoyl-CoA <=> CoA + 3-Oxopalmitoyl-CoA  (cytosol)
   Genes: TRUNC_100__k141_18579_16 or TRUNC_100__k141_56029_11

8. (S)-3-Hydroxyhexadecanoyl-CoA:NAD+ oxidoreductase (rxn03239_c0), EC 1.1.1.35
   NAD + (S)-3-Hydroxyhexadecanoyl-CoA <=> H+ + NADH + 3-Oxopalmitoyl-CoA  (cytosol)
   Genes: TRUNC_100__k141_18579_15

9. Decanoyl-CoA:acetyl-CoA C-acyltransferase (rxn03243_c0), EC 2.3.1.16, 2.3.1.9
   Acetyl-CoA + Decanoyl-CoA <=> CoA + 3-Oxododecanoyl-CoA  (cytosol)
   Genes: TRUNC_100__k141_18579_16 or TRUNC_100__k141_56029_11

10. (S)-3-Hydroxydodecanoyl-CoA:NAD+ oxidoreductase (rxn03242_c0), EC 1.1.1.35
   NAD + (S)-3-Hydroxydodecanoyl-CoA <=> H+ + NADH + 3-Oxododecanoyl-CoA  (cytosol)
   Genes: TRUNC_100__k141_18579_15

11. Hexanoyl-CoA:acetyl-CoA C-acyltransferase (rxn03248_c0), EC 2.3.1.16, 2.3.1.9
   Acetyl-CoA + Hexanoyl-CoA <=> CoA + 3-Oxooctanoyl-CoA  (cytosol)
   Genes: TRUNC_100__k141_18579_16 or TRUNC_100__k141_56029_11

12. (S)-Hydroxyoctanoyl-CoA:NAD+ oxidoreductase (rxn03246_c0), EC 1.1.1.35
   NAD + (S)-Hydroxyoctanoyl-CoA <=> H+ + NADH + 3-Oxooctanoyl-CoA  (cytosol)
   Genes: TRUNC_100__k141_18579_15

13. rxn03796 (rxn03796_c0), EC 2.3.1.16, 2.3.1.9
   CoA + Benzoyl acetyl-CoA <=> H+ + Acetyl-CoA + Benzoyl-CoA  (cytosol)
   Genes: TRUNC_100__k141_18579_16 or TRUNC_100__k141_56029_11

14. Acyl-CoA:acetyl-CoA C-acyltransferase (rxn05831_c0), EC 2.3.1.16, 2.3.1.9
   Acetyl-CoA + Acyl-CoA <=> CoA + 3-Oxoacyl-CoA  (cytosol)
   Genes: TRUNC_100__k141_18579_16 or TRUNC_100__k141_56029_11

15. (3S)-3-Hydroxyacyl-CoA:NAD+ oxidoreductase (rxn06037_c0), EC 1.1.1.35
   NAD + (S)-3-Hydroxyacyl-CoA <=> H+ + NADH + 3-Oxoacyl-CoA  (cytosol)
   Genes: TRUNC_100__k141_18579_15

16. Lauroyl-CoA:acetyl-CoA C-acyltransferase (rxn06510_c0), EC 2.3.1.16, 2.3.1.9
   Acetyl-CoA + Lauroyl-CoA <=> CoA + 3-Oxotetradecanoyl-CoA  (cytosol)
   Genes: TRUNC_100__k141_18579_16 or TRUNC_100__k141_56029_11

17. (S)-3-Hydroxytetradecanoyl-CoA:NAD+ oxidoreductase (rxn06777_c0), EC 1.1.1.35
   H+ + NADH + 3-Oxotetradecanoyl-CoA => NAD + (S)-3-Hydroxytetradecanoyl-CoA  (cytosol)
   Genes: TRUNC_100__k141_18579_15

18. (S)-3-Hydroxytetradecanoyl-CoA hydro-lyase (rxn03241_c0), EC 4.2.1.17
   (S)-3-Hydroxytetradecanoyl-CoA <=> H2O + (2E)-Tetradecenoyl-CoA  (cytosol)
   Genes: TRUNC_100__k141_18579_15

19. Tetradecanoyl-CoA:(acceptor) 2,3-oxidoreductase (rxn02803_c0), EC 1.3.8.7
   H+ + FAD + Myristoyl-CoA <=> FADH2 + (2E)-Tetradecenoyl-CoA  (cytosol)
   Genes: TRUNC_100__k141_30242_3

20. rxn07681 (rxn07681_c0), EC 2.3.1.16, 2.3.1.9
   Acetyl-CoA + OPC6-CoA <=> CoA + 3-Oxo-OPC8-CoA  (cytosol)
   Genes: TRUNC_100__k141_18579_16 or TRUNC_100__k141_56029_11

21. rxn07680 (rxn07680_c0), EC 1.1.1.35
   NAD + 3-Hydroxy-OPC8-CoA <=> H+ + NADH + 3-Oxo-OPC8-CoA  (cytosol)
   Genes: TRUNC_100__k141_18579_15

22. rxn07685 (rxn07685_c0), EC 2.3.1.16, 2.3.1.9
   Acetyl-CoA + OPC4-CoA <=> CoA + 3-Oxo-OPC6-CoA  (cytosol)
   Genes: TRUNC_100__k141_18579_16 or TRUNC_100__k141_56029_11

23. rxn07684 (rxn07684_c0), EC 1.1.1.35
   NAD + 3-Hydroxy-OPC6-CoA <=> H+ + NADH + 3-Oxo-OPC6-CoA  (cytosol)
   Genes: TRUNC_100__k141_18579_15

24. rxn07689 (rxn07689_c0), EC 2.3.1.16, 2.3.1.9
   Acetyl-CoA + (+)-7-Isojasmonic acid CoA <=> CoA + 3-Oxo-OPC4-CoA  (cytosol)
   Genes: TRUNC_100__k141_18579_16 or TRUNC_100__k141_56029_11

25. rxn07688 (rxn07688_c0), EC 1.1.1.35
   NAD + 3-Hydroxy-OPC4-CoA <=> H+ + NADH + 3-Oxo-OPC4-CoA  (cytosol)
   Genes: TRUNC_100__k141_18579_15

26. rxn07727 (rxn07727_c0), EC 2.3.1.16, 2.3.1.9
   Acetyl-CoA + (4Z,7Z,10Z,13Z,16Z,19Z)-Docosahexaenoyl-CoA <=> CoA + (6Z,9Z,12Z,15Z,18Z,21Z)-3-Oxotetracosahexa-6,9,12,15,18,21-enoyl-CoA  (cytosol)
   Genes: TRUNC_100__k141_18579_16 or TRUNC_100__k141_56029_11

27. rxn07743 (rxn07743_c0), EC 2.3.1.16, 2.3.1.9
   Acetyl-CoA + (4Z,7Z,10Z,13Z,16Z)-Docosapentaenoyl-CoA <=> CoA + (6Z,9Z,12Z,15Z,18Z)-3-Oxotetracosapenta-6,9,12,15,18-enoyl-CoA  (cytosol)
   Genes: TRUNC_100__k141_18579_16 or TRUNC_100__k141_56029_11

28. 7-methyl-3-oxo-6-octenoyl-CoA:acetyl-CoA C-acyltransferase (rxn07880_c0), EC 2.3.1.16, 2.3.1.9
   CoA + 7-Methyl-3-oxo-6-octenoyl-CoA <=> Acetyl-CoA + 5-Methylhex-4-enoyl-CoA  (cytosol)
   Genes: TRUNC_100__k141_18579_16 or TRUNC_100__k141_56029_11

29. 3-methylcrotonyl-CoA:acetyl-CoA C-acyltransferase (rxn07884_c0), EC 2.3.1.16, 2.3.1.9
   CoA + 5-Methyl-3-oxo-4-hexenoyl-CoA <=> H+ + Acetyl-CoA + Dimethylacryloyl-CoA  (cytosol)
   Genes: TRUNC_100__k141_18579_16 or TRUNC_100__k141_56029_11

30. Butanoate:CoA ligase (AMP-forming) (rxn00873_c0), EC 6.2.1.2, 6.2.1.3
   ATP + CoA + Butyrate => H+ + AMP + PPi + Butyryl-CoA  (cytosol)
   Genes: TRUNC_100__k141_30242_2 or TRUNC_100__k141_31794_20

31. Palmitate:CoA ligase (AMP-forming) (rxn00947_c0), EC 6.2.1.2, 6.2.1.3
   ATP + CoA + Palmitate => H+ + AMP + PPi + Palmitoyl-CoA  (cytosol)
   Genes: TRUNC_100__k141_30242_2 or TRUNC_100__k141_31794_20

32. Palmitoyl-CoA:oxygen 2-oxidoreductase (rxn00946_c0), EC 1.3.8.7
   H+ + FAD + Palmitoyl-CoA => FADH2 + (2E)-Hexadecenoyl-CoA  (cytosol)
   Genes: TRUNC_100__k141_30242_3

33. (S)-3-Hydroxyhexadecanoyl-CoA hydro-lyase (rxn03240_c0), EC 4.2.1.17
   (S)-3-Hydroxyhexadecanoyl-CoA <=> H2O + (2E)-Hexadecenoyl-CoA  (cytosol)
   Genes: TRUNC_100__k141_18579_15

34. (S)-3-Hydroxybutanoyl-CoA:NAD+ oxidoreductase (rxn01451_c0), EC 1.1.1.35
   NAD + (S)-3-Hydroxybutyryl-CoA <=> H+ + NADH + Acetoacetyl-CoA  (cytosol)
   Genes: TRUNC_100__k141_18579_15

35. 3-Methylbutanoyl-CoA:(acceptor) 2,3-oxidoreductase (rxn02866_c0), EC 1.3.8.7
   H+ + FAD + Isovaleryl-CoA => FADH2 + Dimethylacryloyl-CoA  (cytosol)

36. (S)-3-Hydroxydodecanoyl-CoA hydro-lyase (rxn02911_c0), EC 4.2.1.17
   (S)-3-Hydroxydodecanoyl-CoA <=> H2O + (2E)-Dodecenoyl-CoA  (cytosol)
   Genes: TRUNC_100__k141_18579_15

37. Lauroyl-CoA:(acceptor) 2,3-oxidoreductase (rxn02720_c0), EC 1.3.8.7
   H+ + FAD + Lauroyl-CoA <=> FADH2 + (2E)-Dodecenoyl-CoA  (cytosol)
   Genes: TRUNC_100__k141_30242_3

38. (S)-Hydroxydecanoyl-CoA hydro-lyase (rxn03245_c0), EC 4.2.1.17
   (S)-Hydroxydecanoyl-CoA <=> H2O + (2E)-Decenoyl-CoA  (cytosol)
   Genes: TRUNC_100__k141_18579_15

39. Decanoyl-CoA:(acceptor) 2,3-oxidoreductase (rxn03253_c0), EC 1.3.8.7
   H+ + FAD + Decanoyl-CoA <=> FADH2 + (2E)-Decenoyl-CoA  (cytosol)
   Genes: TRUNC_100__k141_30242_3

40. (S)-Hydroxyoctanoyl-CoA hydro-lyase (rxn03247_c0), EC 4.2.1.17
   (S)-Hydroxyoctanoyl-CoA <=> H2O + (2E)-Octenoyl-CoA  (cytosol)
   Genes: TRUNC_100__k141_18579_15

41. Octanoyl-CoA:oxygen 2-oxidoreductase (rxn02679_c0), EC 1.3.8.7
   H+ + FAD + Octanoyl-CoA <=> FADH2 + (2E)-Octenoyl-CoA  (cytosol)
   Genes: TRUNC_100__k141_30242_3

42. (S)-Hydroxyhexanoyl-CoA hydro-lyase (rxn03250_c0), EC 4.2.1.17
   (S)-Hydroxyhexanoyl-CoA <=> H2O + (2E)-Hexenoyl-CoA  (cytosol)
   Genes: TRUNC_100__k141_18579_15

43. Hexanoyl-CoA:(acceptor) 2,3-oxidoreductase (rxn03251_c0), EC 1.3.8.7
   H+ + FAD + Hexanoyl-CoA <=> FADH2 + (2E)-Hexenoyl-CoA  (cytosol)

44. 3alpha,7alpha,24-trihydroxy-5beta-cholestanoyl-CoA:NAD+ oxidoreductase (rxn03287_c0), EC 1.1.1.35
   NAD + 3alpha,7alpha,24-Trihydroxy-5beta-cholestanoyl-CoA <=> H+ + NADH + 3alpha,7alpha-Dihydroxy-5beta-24-oxocholestanoyl-CoA  (cytosol)
   Genes: TRUNC_100__k141_18579_15

45. acetyl-CoA C-acyltransferase, putative / 3-ketoacyl-CoA thiolase, putative (rxn03288_c0), EC 2.3.1.16, 2.3.1.9
   CoA + 3alpha,7alpha-Dihydroxy-5beta-24-oxocholestanoyl-CoA => Propionyl-CoA + Chenodeoxyglycocholoyl-CoA  (cytosol)
   Genes: TRUNC_100__k141_18579_16 or TRUNC_100__k141_56029_11

46. Propanoyl-CoA:(acceptor) 2,3-oxidoreductase (rxn00673_c0), EC 1.3.8.7
   2 H+ + FAD + Propionyl-CoA => Acrylyl-CoA + FADH2  (cytosol)

47. Propanoyl-CoA:(acceptor) 2,3-oxidoreductase (rxn06691_c0), EC 1.3.8.7
   2 H+ + Propionyl-CoA + Electron-transferring flavoprotein => Acrylyl-CoA + Reduced electron-transferring flavoprotein  (cytosol)
   Genes: TRUNC_100__k141_30242_3

48. 3alpha,7alpha,12alpha,24-tetrahydroxy-5beta-cholestanoyl-CoA:NAD+ oxidoreductase (rxn03289_c0), EC 1.1.1.35
   NAD + 3alpha,7alpha,12alpha,24-Tetrahydroxy-5beta-cholestanoyl-CoA <=> H+ + NADH + 3alpha,7alpha,12alpha-Trihydroxy-5beta-24-oxocholestanoyl-CoA  (cytosol)
   Genes: TRUNC_100__k141_18579_15

49. 3alpha,7alpha,12alpha,24-tetrahydroxy-5beta-cholestanoyl-CoA:NAD+ oxidoreductase (rxn15495_c0), EC 1.1.1.35
   NAD + (24R,25R)-3alpha,7alpha,12alpha,24-Tetrahydroxy-5beta-cholestan-26- oyl-CoA <=> H+ + NADH + 3alpha,7alpha,12alpha-Trihydroxy-5beta-24-oxocholestanoyl-CoA  (cytosol)
   Genes: TRUNC_100__k141_18579_15

50. (3S)-3-Hydroxyacyl-CoA:NAD+ oxidoreductase (rxn03860_c0), EC 1.1.1.35
   NAD + (Hydroxymethylphenyl)succinyl-CoA <=> H+ + NADH + Benzoylsuccinyl-CoA  (cytosol)
   Genes: TRUNC_100__k141_18579_15

51. (S)-3-hydroxyacyl-CoA:NAD+ oxidoreductase (rxn04750_c0), EC 1.1.1.35
   H+ + NADH + 3-Oxoadipyl-CoA => NAD + (3S)-3-Hydroxyadipyl-CoA  (cytosol)
   Genes: TRUNC_100__k141_18579_15

52. FACOAL140(ISO) (rxn05247_c0), EC 6.2.1.2, 6.2.1.3
   ATP + CoA + fa1 => AMP + PPi + fa1coa  (cytosol)
   Genes: TRUNC_100__k141_30242_2 or TRUNC_100__k141_31794_20

53. FACOAL150(anteiso) (rxn05248_c0), EC 6.2.1.2, 6.2.1.3
   ATP + CoA + fa4 => AMP + PPi + fa4coa  (cytosol)
   Genes: TRUNC_100__k141_30242_2 or TRUNC_100__k141_31794_20

54. FACOAL150(ISO) (rxn05249_c0), EC 6.2.1.2, 6.2.1.3
   ATP + CoA + fa3 => AMP + PPi + fa3coa  (cytosol)
   Genes: TRUNC_100__k141_30242_2 or TRUNC_100__k141_31794_20

55. FACOAL160(ISO) (rxn05250_c0), EC 6.2.1.2, 6.2.1.3
   ATP + CoA + fa6 => AMP + PPi + fa6coa  (cytosol)
   Genes: TRUNC_100__k141_30242_2 or TRUNC_100__k141_31794_20

56. FACOAL170(anteiso) (rxn05251_c0), EC 6.2.1.2, 6.2.1.3
   ATP + CoA + fa12 => AMP + PPi + fa12coa  (cytosol)
   Genes: TRUNC_100__k141_30242_2 or TRUNC_100__k141_31794_20

57. FACOAL170(ISO) (rxn05252_c0), EC 6.2.1.2, 6.2.1.3
   ATP + CoA + fa11 => AMP + PPi + fa11coa  (cytosol)
   Genes: TRUNC_100__k141_30242_2 or TRUNC_100__k141_31794_20

58. acyl-coenzyme A ligase (rxn05736_c0), EC 6.2.1.2, 6.2.1.3
   ATP + CoA + Myristic acid => H+ + AMP + PPi + Myristoyl-CoA  (cytosol)
   Genes: TRUNC_100__k141_30242_2 or TRUNC_100__k141_31794_20

59. (3S)-3-Hydroxyacyl-CoA hydro-lyase (rxn06216_c0), EC 4.2.1.17
   (S)-3-Hydroxyacyl-CoA <=> H2O + trans-2-Enoyl-CoA  (cytosol)
   Genes: TRUNC_100__k141_18579_15

60. rxn07679 (rxn07679_c0), EC 4.2.1.17
   3-Hydroxy-OPC8-CoA <=> H2O + trans-2-Enoyl-OPC8-CoA  (cytosol)
   Genes: TRUNC_100__k141_18579_15

61. rxn07683 (rxn07683_c0), EC 4.2.1.17
   3-Hydroxy-OPC6-CoA <=> H2O + trans-2-Enoyl-OPC6-CoA  (cytosol)
   Genes: TRUNC_100__k141_18579_15

62. rxn07687 (rxn07687_c0), EC 4.2.1.17
   3-Hydroxy-OPC4-CoA <=> H2O + trans-2-Enoyl-OPC4-CoA  (cytosol)
   Genes: TRUNC_100__k141_18579_15

63. 3-hydroxy-5-methylhex-4-enoyl-CoA:NAD+ oxidoreductase (rxn07883_c0), EC 1.1.1.35
   NAD + 3-Hydroxy-5-methylhex-4-enoyl-CoA <=> H+ + NADH + 5-Methyl-3-oxo-4-hexenoyl-CoA  (cytosol)
   Genes: TRUNC_100__k141_18579_15

64. fatty-acid-CoA ligase (decanoate transport via vectoral Co-A coupling) (rxn08448_c0), EC 6.2.1.2, 6.2.1.3
   ATP [cytosol] + CoA [cytosol] + H+ [extracellular space] + Decanoate [extracellular space] => 2 H+ [cytosol] + AMP [cytosol] + PPi [cytosol] + Decanoyl-CoA [cytosol]
   Genes: TRUNC_100__k141_30242_2 or TRUNC_100__k141_31794_20

65. fatty-acid-CoA ligase (dodecanoate transport via vectoral Co-A coupling) (rxn08449_c0), EC 6.2.1.2, 6.2.1.3
   ATP [cytosol] + CoA [cytosol] + H+ [extracellular space] + ddca [extracellular space] => 2 H+ [cytosol] + AMP [cytosol] + PPi [cytosol] + Lauroyl-CoA [cytosol]
   Genes: TRUNC_100__k141_30242_2 or TRUNC_100__k141_31794_20

66. fatty-acid-CoA ligase (tetradecanoate transport via vectoral Co-A coupling) (rxn08450_c0), EC 6.2.1.2, 6.2.1.3
   ATP [cytosol] + CoA [cytosol] + H+ [extracellular space] + Myristic acid [extracellular space] => 2 H+ [cytosol] + AMP [cytosol] + PPi [cytosol] + Myristoyl-CoA [cytosol]
   Genes: TRUNC_100__k141_30242_2 or TRUNC_100__k141_31794_20

67. fatty-acid-CoA ligase (tetradecenoate transport via vectoral Co-A coupling) (rxn08451_c0), EC 6.2.1.2, 6.2.1.3
   ATP [cytosol] + CoA [cytosol] + H+ [extracellular space] + tetradecenoate [extracellular space] => H+ [cytosol] + AMP [cytosol] + PPi [cytosol] + Tetradecenoyl-CoA [cytosol]
   Genes: TRUNC_100__k141_30242_2 or TRUNC_100__k141_31794_20

68. fatty-acid-CoA ligase (hexadecanoate transport via vectoral Co-A coupling) (rxn08452_c0), EC 6.2.1.2, 6.2.1.3
   ATP [cytosol] + CoA [cytosol] + H+ [extracellular space] + Palmitate [extracellular space] => 2 H+ [cytosol] + AMP [cytosol] + PPi [cytosol] + Palmitoyl-CoA [cytosol]
   Genes: TRUNC_100__k141_30242_2 or TRUNC_100__k141_31794_20

69. fatty-acid-CoA ligase (hexadecenoate transport via vectoral Co-A coupling) (rxn08453_c0), EC 6.2.1.2, 6.2.1.3
   ATP [cytosol] + CoA [cytosol] + H+ [extracellular space] + hexadecenoate [extracellular space] => H+ [cytosol] + AMP [cytosol] + PPi [cytosol] + Hexadecenoyl-CoA [cytosol]
   Genes: TRUNC_100__k141_30242_2 or TRUNC_100__k141_31794_20

70. fatty-acid-CoA ligase (octadecanoate transport via vectoral Co-A coupling) (rxn08454_c0), EC 6.2.1.2, 6.2.1.3
   ATP [cytosol] + CoA [cytosol] + H+ [extracellular space] + ocdca [extracellular space] => 2 H+ [cytosol] + AMP [cytosol] + PPi [cytosol] + strcoa [cytosol]
   Genes: TRUNC_100__k141_30242_2 or TRUNC_100__k141_31794_20

71. acyl-CoA dehydrogenase (octadecanoyl-CoA) (rxn08053_c0), EC 1.3.8.7
   2 H+ + FAD + strcoa => FADH2 + (2E)-Octadecenoyl-CoA  (cytosol)
   Genes: TRUNC_100__k141_30242_3

72. fatty-acid-CoA ligase (octadecenoate transport via vectoral Co-A coupling) (rxn08455_c0), EC 6.2.1.2, 6.2.1.3
   ATP [cytosol] + CoA [cytosol] + H+ [extracellular space] + octadecenoate [extracellular space] => H+ [cytosol] + AMP [cytosol] + PPi [cytosol] + Octadecenoyl-CoA [cytosol]
   Genes: TRUNC_100__k141_30242_2 or TRUNC_100__k141_31794_20

73. fatty-acid-CoA ligase (hexanoate transport via vectoral Co-A coupling) (rxn08456_c0), EC 6.2.1.2, 6.2.1.3
   ATP [cytosol] + CoA [cytosol] + H+ [extracellular space] + Hexanoate [extracellular space] => 2 H+ [cytosol] + AMP [cytosol] + PPi [cytosol] + Hexanoyl-CoA [cytosol]
   Genes: TRUNC_100__k141_30242_2 or TRUNC_100__k141_31794_20

74. fatty-acid-CoA ligase (octanoate transport via vectoral Co-A coupling) (rxn08457_c0), EC 6.2.1.2, 6.2.1.3
   ATP [cytosol] + CoA [cytosol] + H+ [extracellular space] + octanoate [extracellular space] => 2 H+ [cytosol] + AMP [cytosol] + PPi [cytosol] + Octanoyl-CoA [cytosol]
   Genes: TRUNC_100__k141_30242_2 or TRUNC_100__k141_31794_20

75. 3-hydroxyacyl-CoA dehydrogenase (3-oxooctadecanoyl-CoA) (rxn08700_c0), EC 1.1.1.35
   NAD + (S)-3-Hydroxyoctadecanoyl-CoA => H+ + NADH + 3-Oxostearoyl-CoA  (cytosol)
   Genes: TRUNC_100__k141_18579_15

76. 3-ketoacyl-CoA thiolase (rxn08767_c0), EC 2.3.1.16, 2.3.1.9
   CoA + 3-Oxostearoyl-CoA => H+ + Acetyl-CoA + Palmitoyl-CoA  (cytosol)
   Genes: TRUNC_100__k141_18579_16 or TRUNC_100__k141_56029_11

77. octanoyl-CoA ligase (rxn09444_c0), EC 6.2.1.2, 6.2.1.3
   ATP + CoA + octanoate => H+ + AMP + PPi + Octanoyl-CoA  (cytosol)
   Genes: TRUNC_100__k141_30242_2 or TRUNC_100__k141_31794_20

78. fatty-acid--CoA ligase (octadecynoate) (rxn09447_c0), EC 6.2.1.2, 6.2.1.3
   ATP + CoA + octadecynoate => AMP + PPi + Octadecynoyl-CoA  (cytosol)
   Genes: TRUNC_100__k141_30242_2 or TRUNC_100__k141_31794_20

79. acyl-coenzyme A ligase (rxn09449_c0), EC 6.2.1.2, 6.2.1.3
   ATP + CoA + ocdca => H+ + AMP + PPi + strcoa  (cytosol)
   Genes: TRUNC_100__k141_30242_2 or TRUNC_100__k141_31794_20

80. acyl-coenzyme A ligase (rxn09452_c0), EC 6.2.1.2, 6.2.1.3
   ATP + CoA + ddca => H+ + AMP + PPi + Lauroyl-CoA  (cytosol)
   Genes: TRUNC_100__k141_30242_2 or TRUNC_100__k141_31794_20

81. fatty-acid--CoA ligase (decanoate), peroxisomal (rxn09453_c0), EC 6.2.1.2, 6.2.1.3
   ATP + CoA + Decanoate => H+ + AMP + PPi + Decanoyl-CoA  (cytosol)
   Genes: TRUNC_100__k141_30242_2 or TRUNC_100__k141_31794_20

82. fatty-acid--CoA ligase (Iso-C16:1) (rxn10019_c0), EC 6.2.1.2, 6.2.1.3
   ATP + CoA + Fatty acid (Iso-C16:1) <=> H+ + AMP + PPi + Iso-C16:1 CoA  (cytosol)
   Genes: TRUNC_100__k141_30242_2 or TRUNC_100__k141_31794_20

83. fatty-acid--CoA ligase (anteiso-C17:1) (rxn10020_c0), EC 6.2.1.2, 6.2.1.3
   ATP + CoA + Fatty acid (Anteiso-C17:1) <=> H+ + AMP + PPi + Anteiso-C17:1 CoA  (cytosol)
   Genes: TRUNC_100__k141_30242_2 or TRUNC_100__k141_31794_20

84. fatty-acid--CoA ligase (Iso-C17:1) (rxn10021_c0), EC 6.2.1.2, 6.2.1.3
   ATP + CoA + Fatty acid (Iso-C17:1) <=> H+ + AMP + PPi + Iso-C17:1 CoA  (cytosol)
   Genes: TRUNC_100__k141_30242_2 or TRUNC_100__k141_31794_20

85. fatty-acid--CoA ligase (Iso-C14:0) (rxn10404_c0), EC 6.2.1.2, 6.2.1.3
   ATP + CoA + fa1 => AMP + PPi + Iso-C14:0 CoA  (cytosol)
   Genes: TRUNC_100__k141_30242_2 or TRUNC_100__k141_31794_20

86. fatty-acid--CoA ligase (anteiso-C15:0) (rxn10405_c0), EC 6.2.1.2, 6.2.1.3
   ATP + CoA + fa4 => AMP + PPi + Anteiso-C15:0 CoA  (cytosol)
   Genes: TRUNC_100__k141_30242_2 or TRUNC_100__k141_31794_20

87. fatty-acid--CoA ligase (Iso-C15:0) (rxn10406_c0), EC 6.2.1.2, 6.2.1.3
   ATP + CoA + fa3 => AMP + PPi + Iso-C15:0 CoA  (cytosol)
   Genes: TRUNC_100__k141_30242_2 or TRUNC_100__k141_31794_20

88. fatty-acid--CoA ligase (Iso-C16:0) (rxn10407_c0), EC 6.2.1.2, 6.2.1.3
   ATP + CoA + fa6 => AMP + PPi + Iso-C16:0 CoA  (cytosol)
   Genes: TRUNC_100__k141_30242_2 or TRUNC_100__k141_31794_20

89. fatty-acid--CoA ligase (Iso-C17:0) (rxn10409_c0), EC 6.2.1.2, 6.2.1.3
   ATP + CoA + fa11 => AMP + PPi + Iso-C17:0 CoA  (cytosol)
   Genes: TRUNC_100__k141_30242_2 or TRUNC_100__k141_31794_20

90. acyl coa transferase (c18:1(c9)) (rxn12282_c0), EC 6.2.1.2, 6.2.1.3
   ATP + CoA + Oleate => H+ + AMP + PPi + cis-octadec-9-enoyl-coa  (cytosol)
   Genes: TRUNC_100__k141_30242_2 or TRUNC_100__k141_31794_20

91. 3-Hydroxy-2-methylpropanoate:NAD+ oxidoreductase (rxn15510_c0), EC 1.1.1.35
   NAD + (2R)-3-hydroxy-2-methylpropanoate <=> H+ + NADH + (2S)-2-methyl-3-oxopropanoate  (cytosol)
   Genes: TRUNC_100__k141_18579_15